Cardiolipin Biosynthesis CL(14:0/16:0/16:1(9Z)/20:4(8Z,11Z,14Z,17Z)) (SMP0096545, PW097568)

Organism: Drosophila melanogaster
Category: Metabolic

Summary
Cardiolipin (CL) is an important component of the inner mitochondrial membrane where it constitutes about 20% of the total lipid composition. It is essential for the optimal function of numerous enzymes that are involved in mitochondrial energy metabolism (Wikipedia). Cardiolipin biosynthesis occurs mainly in the mitochondria, but there also exists an alternative synthesis route for CDP-diacylglycerol that takes place in the endoplasmic reticulum. This second route may supplement this pathway. All membrane-localized enzymes are coloured dark green in the image. First, dihydroxyacetone phosphate (or glycerone phosphate) from glycolysis is used by the cytosolic enzyme glycerol-3-phosphate dehydrogenase [NAD(+)] to synthesize sn-glycerol 3-phosphate. Second, the mitochondrial outer membrane enzyme glycerol-3-phosphate acyltransferase esterifies an acyl-group to the sn-1 position of sn-glycerol 3-phosphate to form 1-acyl-sn-glycerol 3-phosphate (lysophosphatidic acid or LPA). Third, the enzyme 1-acyl-sn-glycerol-3-phosphate acyltransferase converts LPA into phosphatidic acid (PA or 1,2-diacyl-sn-glycerol 3-phosphate) by esterifying an acyl-group to the sn-2 position of the glycerol backbone. PA is then transferred to the inner mitochondrial membrane to continue cardiolipin synthesis. Fourth, magnesium-dependent phosphatidate cytidylyltransferase catalyzes the conversion of PA into CDP-diacylglycerol. Fifth, CDP-diacylglycerol--glycerol-3-phosphate 3-phosphatidyltransferase synthesizes phosphatidylglycerophosphate (PGP). Sixth, phosphatidylglycerophosphatase and protein-tyrosine phosphatase dephosphorylates PGP to form phosphatidylglycerol (PG). Last, cardiolipin synthase catalyzes the synthesis of cardiolipin by transferring a phosphatidyl group from a second CDP-diacylglycerol to PG. It requires a divalent metal cation cofactor.

Reactions and transport
1. NADH + Dihydroxyacetone phosphate + Hydrogen Ion => NAD + Glycerol 3-phosphate; catalysed by Glycerol-3-phosphate dehydrogenase [NAD(+)], cytoplasmic (Gpdh)
2. Tetradecanoyl-CoA + Glycerol 3-phosphate => Coenzyme A + LPA(14:0/0:0); catalysed by BcDNA.GH07066 (mino)
3. Palmityl-CoA + LPA(14:0/0:0) => Coenzyme A + PA(14:0/16:0); catalysed by 1-acyl-sn-glycerol-3-phosphate acyltransferase (Agpat1)
4. Transport: PA(14:0/16:0) [Mitochondrial Outer Membrane] => PA(14:0/16:0) [Mitochondrial Inner Membrane]
5. Cytidine triphosphate + PA(14:0/16:0) => CDP-DG(14:0/16:0) + Pyrophosphate; catalysed by Phosphatidate cytidylyltransferase (CdsA-RA); EC 2.7.7.41
6. CDP-DG(14:0/16:0) + Glycerol 3-phosphate => PGP(14:0/16:0) + Cytidine monophosphate; catalysed by CDP-diacylglycerol--glycerol-3-phosphate 3-phosphatidyltransferase (PL D); EC 2.7.8.5
7. PGP(14:0/16:0) + Water => PG(14:0/16:0) + Phosphate; catalysed by Phosphatidylglycerophosphatase and protein-tyrosine phosphatase 1 (PTPMT1)
8. CDP-DG(16:1(9Z)/20:4(8Z,11Z,14Z,17Z)) + PG(14:0/16:0) => Cytidine monophosphate + CL(14:0/16:0/16:1(9Z)/20:4(8Z,11Z,14Z,17Z)); catalysed by Probable cardiolipin synthase (CMP-forming) (CLS)

Linked pathways
Glycolysis via Dihydroxyacetone phosphate

Proteins
Phosphatidate cytidylyltransferase (CdsA-RA, B6IDT4); BcDNA.GH07066 (mino, Q9Y137); 1-acyl-sn-glycerol-3-phosphate acyltransferase (Agpat1, Q9VYJ4); Glycerol-3-phosphate dehydrogenase [NAD(+)], cytoplasmic (Gpdh, Q9VML0); CDP-diacylglycerol--glycerol-3-phosphate 3-phosphatidyltransferase (PL D, Q9VE36); Phosphatidylglycerophosphatase and protein-tyrosine phosphatase 1 (PTPMT1, Q9VCI6); Probable cardiolipin synthase (CMP-forming) (CLS, Q9VBN4)

Metabolites
CDP-DG(14:0/16:0); CDP-DG(16:1(9Z)/20:4(8Z,11Z,14Z,17Z)); CL(14:0/16:0/16:1(9Z)/20:4(8Z,11Z,14Z,17Z)); Coenzyme A; Cytidine monophosphate; Cytidine triphosphate; Dihydroxyacetone phosphate; Glycerol 3-phosphate; Hydrogen Ion; LPA(14:0/0:0); NAD; NADH; PA(14:0/16:0); PG(14:0/16:0); PGP(14:0/16:0); Palmityl-CoA; Phosphate; Pyrophosphate; Tetradecanoyl-CoA; Water

References
PMID 21676256, PMID 22409430